Degradation of aromatic compounds - Thermotomaculum hydrothermale
KEGG pathway thyd01220
Organism: Thermotomaculum hydrothermale (Prokaryotes > Bacteria > Acidobacteriota > Thermotomaculum)
Projected from a reference pathway through KEGG orthologs, so not all of it need apply to this organism.
Class: Pathway map

[Reactions]
Acetaldehyde => Acetyl-CoA. Acetaldehyde + CoA + NAD+ <=> Acetyl-CoA + NADH + H+ (R00228, EC 1.2.1.10). Catalysed by acetaldehyde dehydrogenase / alcohol dehydrogenase: TTHT_1726.
Phenol => 4-Hydroxybenzoate. 4-Hydroxybenzoate <=> Phenol + CO2 (R01238, EC 4.1.1.61). Catalysed by flavin prenyltransferase: ubiX (TTHT_0588).
1-Hydroxymethylnaphthalene => 1-Naphthaldehyde. 1-Hydroxymethylnaphthalene + NAD+ <=> 1-Naphthaldehyde + NADH + H+ (R06917, EC 1.1.1.1). Catalysed by acetaldehyde dehydrogenase / alcohol dehydrogenase: TTHT_1726.
(2-Naphthyl)methanol => 2-Naphthaldehyde. (2-Naphthyl)methanol + NAD+ <=> 2-Naphthaldehyde + NADH + H+ (R06927, EC 1.1.1.1). Catalysed by acetaldehyde dehydrogenase / alcohol dehydrogenase: TTHT_1726.
